Reactions with no subsystem in an organism or community that the file does not name (part 1 of 3)
Subsystem of GCA_000742135.1 (dienerlab/2026_strain_course), a genome-scale metabolic model of an organism or community that the file does not name. It holds 372 reactions and 415 genes.

1. trehalose transport via PEP:Pyr PTS (rxn02005_c0)
   Phosphoenolpyruvate [cytosol] + TRHL [extracellular space] => Pyruvate [cytosol] + Trehalose 6-phosphate [cytosol]
   Genes: KN046818_1_102 or KN046818_1_1053

2. pyruvate reversible transport via proton symport (rxn05469_c0)
   H+ [extracellular space] + Pyruvate [extracellular space] <=> H+ [cytosol] + Pyruvate [cytosol]
   Genes: KN046818_1_1103 or KN046818_1_378 or KN046818_1_4399

3. L-ascorbate transport via PEP:Pyr PTS (periplasm) (rxn08158_c0)
   Phosphoenolpyruvate [cytosol] + L-Ascorbate [extracellular space] <=> Pyruvate [cytosol] + L-Ascorbate 6-phosphate [cytosol]
   Genes: KN046818_1_164

4. (3S)-citramalyl-CoA pyruvate-lyase (acetyl-CoA-forming) (rxn00177_c0), EC 4.1.3.25
   L-Citramalyl-CoA <=> H+ + Pyruvate + Acetyl-CoA  (cytosol)

5. L-arginine:pyruvate aminotransferase (rxn11731_c0), EC 2.6.1.84
   Pyruvate + L-Arginine <=> L-Alanine + 2-Oxo-5-guanidinopentanoate  (cytosol)

6. Alanine-Sodium symporter (rxn05215_c0)
   Na+ [extracellular space] + L-Alanine [extracellular space] <=> L-Alanine [cytosol] + Na+ [cytosol]
   Genes: KN046818_1_1024 or KN046818_1_1271 or KN046818_1_150 or KN046818_1_152 or KN046818_1_1881 or KN046818_1_1948 or KN046818_1_2327 or KN046818_1_3582 or KN046818_1_4004 or KN046818_1_464 or KN046818_1_4781 or KN046818_1_573 or KN046818_1_783 or KN046818_1_817

7. L-alanine transport in via proton symport (rxn05496_c0)
   H+ [extracellular space] + L-Alanine [extracellular space] <=> H+ [cytosol] + L-Alanine [cytosol]
   Genes: KN046818_1_1024 or KN046818_1_1271 or KN046818_1_150 or KN046818_1_152 or KN046818_1_1881 or KN046818_1_1948 or KN046818_1_2327 or KN046818_1_3582 or KN046818_1_4004 or KN046818_1_464 or KN046818_1_4781 or KN046818_1_573 or KN046818_1_783 or KN046818_1_817

8. Bacterial Gram-negative biomass reaction (bio1)
   34.9229 H2O + 0.00338811 TPP + 0.00338811 Riboflavin + 0.00729445 Fe2+ + 0.00729445 fe3 + 40.1655 ATP + 0.00338811 NAD + 0.00338811 GSH + 0.00338811 NADP + 0.249808 L-Glutamate + 0.249808 L-Glutamine + 0.00338811 CoA + 0.136423 UTP + 0.00338811 FAD + 0.00338811 Pyridoxal phosphate + 0.145888 L-Methionine + 0.00338811 S-Adenosyl-L-methionine + 0.204842 L-Serine + 0.487625 L-Alanine + 0.00338811 Heme + 0.203372 GTP + 0.228824 L-Aspartate + 0.581552 Glycine + 0.325749 L-Lysine + 0.228824 L-Asparagine + 0.00729445 Sulfate + 0.280784 L-Arginine + 0.126318 CTP + 0.00338811 Putrescine + 0.0539585 L-Tryptophan + 0.175865 L-Phenylalanine + 0.130899 L-Tyrosine + 0.240815 L-Threonine + 0.0869331 L-Cysteine + 0.00338811 Tetrahydrofolate + 0.00338811 10-Formyltetrahydrofolate + 0.00338811 5-Methyltetrahydrofolate + 0.427671 L-Leucine + 0.0246833 dATP + 0.0899308 L-Histidine + 0.401691 L-Valine + 0.209839 L-Proline + 0.0254861 dCTP + 0.0254861 dGTP + 0.00338811 Spermidine + 0.0246833 TTP + 0.275788 L-Isoleucine + 0.00338811 Siroheme + 0.00338811 Calomide + 0.00729445 Cl- + 0.013799 Bactoprenyl diphosphate + 0.00729445 Co2+ + 0.00729445 Mn2+ + 0.00729445 Zn2+ + 0.00338811 ACP + 0.00729445 Ca2+ + 0.00729445 Cu2+ + 0.00729445 K+ + 0.00338811 Menaquinone 8 + 0.00338811 2-Demethylmenaquinone 8 + 0.00729445 Mg + 0.0104044 Phosphatidylglycerol dioctadecanoyl + 0.0104044 phosphatidylethanolamine dioctadecanoyl + 0.0104044 Diisoheptadecanoylphosphatidylethanolamine + 0.0104044 Dianteisoheptadecanoylphosphatidylethanolamine + 0.0104044 Diisoheptadecanoylphosphatidylglycerol + 0.0104044 Dianteisoheptadecanoylphosphatidylglycerol + 0.0104044 Stearoylcardiolipin (B. subtilis) + 0.0104044 Isoheptadecanoylcardiolipin (B. subtilis) + 0.0104044 Anteisoheptadecanoylcardiolipin (B. subtilis) + 0.013799 core oligosaccharide lipid A + 0.013799 Peptidoglycan polymer (n subunits) => 0.731928 PPi + 39.9927 Phosphate + 40 H+ + 40 ADP + 0.00338811 Dimethylbenzimidazole + 0.00338811 Cobinamide + 0.00338811 apo-ACP + 0.013799 Peptidoglycan polymer (n-1 subunits) + Biomass  (cytosol)

9. Peptidoglycan subunit synthesis (rxn10199_c0)
   Undecaprenyl-diphospho-N-acetylmuramoyl--N-acetylglucosamine-L-ala-D-glu-meso-2-6-diaminopimeloyl-D-ala-D-ala + Peptidoglycan polymer (n-1 subunits) <=> Bactoprenyl diphosphate + Peptidoglycan polymer (n subunits)  (cytosol)

10. N-Acetylneuraminate pyruvate-lyase (N-acetyl-D-mannosamine-forming) (rxn01322_c0), EC 4.1.3.3
   Neu5Ac <=> Pyruvate + N-Acetyl-D-mannosamine  (cytosol)

11. 3-sulfolactate bisulfite-lyase (rxn15696_c0), EC 4.4.1.24
   (2R)-3-Sulfolactate <=> Pyruvate + Sulfite  (cytosol)

12. N-acetyl-D-glucosamine 2-epimerase (rxn00897_c0), EC 5.1.3.8
   N-Acetyl-D-glucosamine <=> N-Acetyl-D-mannosamine  (cytosol)

13. (3S)-3-carboxy-3-hydroxypropanoyl-CoA glyoxylate-lyase (acetyl-CoA-forming) (rxn00331_c0), EC 4.1.3.24
   Malyl-CoA <=> Glyoxalate + Acetyl-CoA  (cytosol)

14. acetyl-CoA:2-oxoglutarate C-acetyltransferase (thioester-hydrolysing, carboxymethyl forming) (rxn00202_c0), EC 2.3.3.14
   H+ + CoA + Homocitrate <=> H2O + 2-Oxoglutarate + Acetyl-CoA  (cytosol)

15. Transport of a-ketoglutarate, extracellular (rxn05493_c0), EC 2.A.1.6.-
   2 H+ [extracellular space] + 2-Oxoglutarate [extracellular space] <=> 2 H+ [cytosol] + 2-Oxoglutarate [cytosol]
   Genes: KN046818_1_1998 or KN046818_1_2175 or KN046818_1_236 or KN046818_1_2648 or KN046818_1_3647 or KN046818_1_4050 or KN046818_1_4057 or KN046818_1_4368

16. L-Lysine:2-oxoglutarate 6-aminotransferase (rxn00317_c0), EC 2.6.1.36
   2-Oxoglutarate + L-Lysine <=> L-Glutamate + 2-Aminoadipate 6-semialdehyde  (cytosol)

17. GLUt2 (rxn05297_c0)
   L-Glutamate [extracellular space] + H+ [extracellular space] <=> H+ [cytosol] + L-Glutamate [cytosol]
   Genes: KN046818_1_1984 or KN046818_1_261 or KN046818_1_4073 or KN046818_1_4372 or KN046818_1_4514

18. Na+/glutamate symport (rxn05298_c0)
   L-Glutamate [extracellular space] + Na+ [extracellular space] <=> L-Glutamate [cytosol] + Na+ [cytosol]
   Genes: KN046818_1_1984 or KN046818_1_261 or KN046818_1_4073 or KN046818_1_4372 or KN046818_1_4514

19. L-Serine:glyoxylate aminotransferase (rxn00424_c0), EC 2.6.1.45
   Glyoxalate + L-Serine <=> Glycine + Hydroxypyruvate  (cytosol)

20. glycine transport in/out via proton symport (rxn05582_c0), EC 2.A.3.1.-
   H+ [extracellular space] + Glycine [extracellular space] <=> H+ [cytosol] + Glycine [cytosol]
   Genes: KN046818_1_1024 or KN046818_1_1073 or KN046818_1_1271 or KN046818_1_152 or KN046818_1_1881 or KN046818_1_1948 or KN046818_1_2327 or KN046818_1_3173 or KN046818_1_3329 or KN046818_1_3883 or KN046818_1_4004 or KN046818_1_464 or KN046818_1_4781 or KN046818_1_573 or KN046818_1_783 or KN046818_1_817 or KN046819_1_93

21. glycine transport in via sodium symport (periplasm) (rxn08661_c0)
   Na+ [extracellular space] + Glycine [extracellular space] <=> Glycine [cytosol] + Na+ [cytosol]
   Genes: KN046818_1_1024 or KN046818_1_1073 or KN046818_1_1271 or KN046818_1_152 or KN046818_1_1881 or KN046818_1_1948 or KN046818_1_2327 or KN046818_1_3173 or KN046818_1_3329 or KN046818_1_3883 or KN046818_1_4004 or KN046818_1_464 or KN046818_1_4781 or KN046818_1_573 or KN046818_1_783 or KN046818_1_817 or KN046819_1_93

22. ATP phosphohydrolase (polar-amino-acid-importing) (rxn05146_c0), EC 3.6.3.21
   H2O [cytosol] + ATP [cytosol] + L-Glutamate [extracellular space] => Phosphate [cytosol] + H+ [cytosol] + ADP [cytosol] + L-Glutamate [cytosol]
   Genes: KN046818_1_1167 or KN046818_1_1170 or KN046818_1_1314 or KN046818_1_2184 or KN046818_1_2318 or KN046818_1_2783 or KN046818_1_3904 or KN046818_1_772 or KN046818_1_989

23. D-Glucose-ABC transport (rxn05147_c0), EC 7.5.2.-
   H2O [cytosol] + ATP [cytosol] + D-Glucose [extracellular space] => Phosphate [cytosol] + H+ [cytosol] + D-Glucose [cytosol] + ADP [cytosol]
   Genes: KN046818_1_1058 or KN046818_1_1081 or KN046818_1_1109 or KN046818_1_131 or KN046818_1_1363 or KN046818_1_2458 or KN046818_1_251 or KN046818_1_2765 or KN046818_1_3051 or KN046818_1_318 or KN046818_1_349 or KN046818_1_4010 or KN046818_1_4011 or KN046818_1_4305 or KN046818_1_4425 or KN046818_1_4563 or KN046818_1_4649 or KN046818_1_4701 or KN046818_1_902

24. ABC-type manganese permease complex (rxn05149_c0), EC 3.6.3.35, 3.A.1.15.-, 7.2.2.c
   H2O [cytosol] + ATP [cytosol] + Mn2+ [extracellular space] => Phosphate [cytosol] + H+ [cytosol] + ADP [cytosol] + Mn2+ [cytosol]
   Genes: KN046818_1_100 or KN046818_1_1000 or KN046818_1_2706 or KN046818_1_2816 or KN046818_1_2819 or KN046818_1_2820 or KN046818_1_3106 or KN046818_1_3504 or KN046818_1_3505 or KN046818_1_3506 or KN046818_1_3507 or KN046818_1_4004

25. manganese transport in via proton antiport (rxn05618_c0), EC 2.A.55.-.-
   2 H+ [cytosol] + Mn2+ [extracellular space] <=> Mn2+ [cytosol] + 2 H+ [extracellular space]
   Genes: KN046818_1_2706 or KN046818_1_3106 or KN046818_1_4004

26. ATP phosphohydrolase (polar-amino-acid-importing) (rxn05152_c0), EC 3.6.3.21
   H2O [cytosol] + ATP [cytosol] + L-Aspartate [extracellular space] => Phosphate [cytosol] + H+ [cytosol] + ADP [cytosol] + L-Aspartate [cytosol]
   Genes: KN046818_1_1167 or KN046818_1_1170 or KN046818_1_1314 or KN046818_1_2184 or KN046818_1_2318 or KN046818_1_2783 or KN046818_1_3904 or KN046818_1_772 or KN046818_1_989

27. Aspartate-H+ symport (rxn05217_c0)
   L-Aspartate [extracellular space] + H+ [extracellular space] <=> H+ [cytosol] + L-Aspartate [cytosol]
   Genes: KN046818_1_1355 or KN046818_1_216 or KN046818_1_261 or KN046818_1_2620 or KN046818_1_4073 or KN046818_1_4372 or KN046818_1_4849

28. sulfate-transporting ATPase (rxn05153_c0), EC 3.6.3.25
   H2O [cytosol] + ATP [cytosol] + Sulfate [extracellular space] => Phosphate [cytosol] + H+ [cytosol] + ADP [cytosol] + Sulfate [cytosol]
   Genes: KN046818_1_1735 or KN046818_1_1736 or KN046818_1_1737 or KN046818_1_3834 or KN046818_1_3835 or KN046818_1_3836 or KN046818_1_4510

29. sulfate transport in via proton symport (rxn05651_c0), EC 2.A.53.-.-
   Sulfate [extracellular space] + 2 H+ [extracellular space] <=> 2 H+ [cytosol] + Sulfate [cytosol]
   Genes: KN046818_1_1998 or KN046818_1_3847

30. sulfate transport via sodium symport (rxn12811_c0)
   Sulfate [extracellular space] + 2 Na+ [extracellular space] <=> Sulfate [cytosol] + 2 Na+ [cytosol]
   Genes: KN046818_1_1998 or KN046818_1_3847

31. Urea-ABC transport (rxn05157_c0)
   H2O [cytosol] + ATP [cytosol] + Urea [extracellular space] => Phosphate [cytosol] + H+ [cytosol] + ADP [cytosol] + Urea [cytosol]
   Genes: KN046818_1_2071 or KN046818_1_2072 or KN046818_1_2073

32. Urea transport via facilitate diffusion (rxn05667_c0)
   Urea [extracellular space] <=> Urea [cytosol]

33. ATP phosphohydrolase (glycerol-3-phosphate-importing) (rxn05158_c0), EC 3.6.3.20, 7.6.2.j
   H2O [cytosol] + ATP [cytosol] + Glycerol-3-phosphate [extracellular space] => Phosphate [cytosol] + H+ [cytosol] + ADP [cytosol] + Glycerol-3-phosphate [cytosol]
   Genes: KN046818_1_1363 or KN046818_1_1603 or KN046818_1_2348 or KN046818_1_2458 or KN046818_1_318 or KN046818_1_3335 or KN046818_1_3837 or KN046818_1_4305 or KN046818_1_4306 or KN046818_1_4307 or KN046818_1_4308 or KN046818_1_4563 or KN046818_1_75 or KN046818_1_902

34. glycerol-3-phosphate transport in via proton symport (rxn05578_c0)
   Glycerol-3-phosphate [extracellular space] + H+ [extracellular space] <=> H+ [cytosol] + Glycerol-3-phosphate [cytosol]
   Genes: KN046818_1_3953 or KN046818_1_4573

35. choline transport via ABC system (rxn05159_c0)
   H2O [cytosol] + ATP [cytosol] + Choline [extracellular space] => Phosphate [cytosol] + H+ [cytosol] + Choline [cytosol] + ADP [cytosol]
   Genes: KN046818_1_3571 or KN046818_1_3572 or KN046818_1_3573 or KN046818_1_4032

36. choline transport via proton symport (periplasm) (rxn08213_c0)
   Choline [extracellular space] + H+ [extracellular space] <=> H+ [cytosol] + Choline [cytosol]
   Genes: KN046818_1_1073 or KN046819_1_93

37. transport of choline [extraorganism-cytosol](secondary symport) (rxn12380_c0)
   H+ [extracellular space] + Choline [periplasm] <=> H+ [cytosol] + Choline [cytosol]
   Genes: KN046818_1_1073 or KN046819_1_93

38. D-galactose transport via ABC system (rxn05162_c0)
   H2O [cytosol] + ATP [cytosol] + Galactose [extracellular space] => Phosphate [cytosol] + H+ [cytosol] + ADP [cytosol] + Galactose [cytosol]
   Genes: KN046818_1_1058 or KN046818_1_1081 or KN046818_1_1109 or KN046818_1_1128 or KN046818_1_131 or KN046818_1_1363 or KN046818_1_251 or KN046818_1_2765 or KN046818_1_3051 or KN046818_1_349 or KN046818_1_4010 or KN046818_1_4011 or KN046818_1_4012 or KN046818_1_4305 or KN046818_1_4425 or KN046818_1_4649 or KN046818_1_4701

39. D-galactose transport in via proton symport (rxn05566_c0)
   Galactose [extracellular space] + H+ [extracellular space] <=> H+ [cytosol] + Galactose [cytosol]
   Genes: KN046818_1_2142 or KN046818_1_3173 or KN046818_1_3329 or KN046818_1_3686

40. nonpolar-amino-acid-transporting ATPase (rxn05165_c0), EC 3.6.3.22
   H2O [cytosol] + ATP [cytosol] + L-Proline [extracellular space] => Phosphate [cytosol] + H+ [cytosol] + ADP [cytosol] + L-Proline [cytosol]
   Genes: KN046818_1_3571 or KN046818_1_3572 or KN046818_1_3573 or KN046818_1_4032

41. Na+/Proline-L symporter (rxn05221_c0)
   L-Proline [extracellular space] + Na+ [extracellular space] <=> L-Proline [cytosol] + Na+ [cytosol]
   Genes: KN046818_1_1024 or KN046818_1_1073 or KN046818_1_1271 or KN046818_1_1512 or KN046818_1_152 or KN046818_1_1881 or KN046818_1_1948 or KN046818_1_2327 or KN046818_1_236 or KN046818_1_2648 or KN046818_1_4004 or KN046818_1_4139 or KN046818_1_4368 or KN046818_1_4781 or KN046818_1_573 or KN046818_1_704 or KN046818_1_783 or KN046818_1_817 or KN046819_1_93

42. L-proline transport in via proton symport (rxn05638_c0)
   L-Proline [extracellular space] + H+ [extracellular space] <=> H+ [cytosol] + L-Proline [cytosol]
   Genes: KN046818_1_1024 or KN046818_1_1073 or KN046818_1_1271 or KN046818_1_1512 or KN046818_1_152 or KN046818_1_1881 or KN046818_1_1948 or KN046818_1_2327 or KN046818_1_236 or KN046818_1_2648 or KN046818_1_4004 or KN046818_1_4139 or KN046818_1_4368 or KN046818_1_4781 or KN046818_1_573 or KN046818_1_704 or KN046818_1_783 or KN046818_1_817 or KN046819_1_93

43. transport of l-proline [extraorganism-cytosol](secondary symport) (rxn12451_c0)
   H+ [extracellular space] + L-Proline [periplasm] <=> H+ [cytosol] + L-Proline [cytosol]
   Genes: KN046818_1_1024 or KN046818_1_1073 or KN046818_1_1271 or KN046818_1_1512 or KN046818_1_152 or KN046818_1_1881 or KN046818_1_1948 or KN046818_1_2327 or KN046818_1_236 or KN046818_1_2648 or KN046818_1_4004 or KN046818_1_4139 or KN046818_1_4368 or KN046818_1_4781 or KN046818_1_573 or KN046818_1_704 or KN046818_1_783 or KN046818_1_817 or KN046819_1_93

44. D-xylose transport via ABC system (rxn05167_c0)
   H2O [cytosol] + ATP [cytosol] + Xylose [extracellular space] => Phosphate [cytosol] + H+ [cytosol] + ADP [cytosol] + Xylose [cytosol]
   Genes: KN046818_1_1058 or KN046818_1_1081 or KN046818_1_1109 or KN046818_1_1128 or KN046818_1_131 or KN046818_1_251 or KN046818_1_2765 or KN046818_1_3051 or KN046818_1_349 or KN046818_1_4011 or KN046818_1_4305 or KN046818_1_4424 or KN046818_1_4425 or KN046818_1_4649 or KN046818_1_4701

45. D-xylose transport in via proton symport (rxn05671_c0)
   Xylose [extracellular space] + H+ [extracellular space] <=> H+ [cytosol] + Xylose [cytosol]
   Genes: KN046818_1_2142 or KN046818_1_2310 or KN046818_1_3173 or KN046818_1_4521 or KN046818_1_572

46. nonpolar-amino-acid-transporting ATPase (rxn05168_c0), EC 3.6.3.22
   H2O [cytosol] + ATP [cytosol] + L-Valine [extracellular space] => Phosphate [cytosol] + H+ [cytosol] + ADP [cytosol] + L-Valine [cytosol]
   Genes: KN046818_1_1167 or KN046818_1_1314 or KN046818_1_1374 or KN046818_1_1909 or KN046818_1_2184 or KN046818_1_2318 or KN046818_1_2653 or KN046818_1_2654 or KN046818_1_2655 or KN046818_1_2656 or KN046818_1_2657 or KN046818_1_2783 or KN046818_1_3606 or KN046818_1_3904 or KN046818_1_4311 or KN046818_1_4312 or KN046818_1_4313 or KN046818_1_4314 or KN046818_1_4315 or KN046818_1_4317 or KN046818_1_772 or KN046818_1_775 or KN046818_1_776 or KN046818_1_778 or KN046818_1_989

47. L-valine transport in via sodium symport (rxn05242_c0)
   L-Valine [extracellular space] + Na+ [extracellular space] <=> L-Valine [cytosol] + Na+ [cytosol]
   Genes: KN046818_1_1024 or KN046818_1_4004 or KN046818_1_783 or KN046818_1_816

48. L-valine transport in via proton symport (rxn05669_c0)
   L-Valine [extracellular space] + H+ [extracellular space] <=> H+ [cytosol] + L-Valine [cytosol]
   Genes: KN046818_1_1024 or KN046818_1_4004 or KN046818_1_783 or KN046818_1_816

49. ATP phosphohydrolase (taurine-importing) (rxn05172_c0), EC 3.6.3.36, 3.A.1.17.-
   H2O [cytosol] + ATP [cytosol] + Taurine [extracellular space] => Phosphate [cytosol] + H+ [cytosol] + ADP [cytosol] + Taurine [cytosol]
   Genes: KN046818_1_785 or KN046818_1_786 or KN046818_1_787

50. Taurine transport via proton symport (rxn12554_c0)
   Taurine [extracellular space] + H+ [extracellular space] <=> H+ [cytosol] + Taurine [cytosol]
   Genes: KN046818_1_236 or KN046818_1_2648 or KN046818_1_3157 or KN046818_1_4139 or KN046818_1_4368

51. thiosulfate transport via ABC system (rxn05176_c0), EC 3.6.3.25, 7.3.2.d
   H2O [cytosol] + ATP [cytosol] + H2S2O3 [extracellular space] => Phosphate [cytosol] + H+ [cytosol] + ADP [cytosol] + H2S2O3 [cytosol]
   Genes: KN046818_1_1735 or KN046818_1_1736 or KN046818_1_1737 or KN046818_1_3834 or KN046818_1_3835 or KN046818_1_3836 or KN046818_1_4510

52. thiamine transport via ABC system (rxn05177_c0), EC 7.6.2.p
   H2O [cytosol] + ATP [cytosol] + Thiamin [extracellular space] => Phosphate [cytosol] + H+ [cytosol] + ADP [cytosol] + Thiamin [cytosol]
   Genes: KN046818_1_2221 or KN046818_1_522 or KN046818_1_523 or KN046818_1_524

53. Thiamine transporter (rxn09657_c0)
   Thiamin [extracellular space] + H+ [extracellular space] <=> H+ [cytosol] + Thiamin [cytosol]

54. Glycine betaine transport via ABC system (rxn05181_c0), EC 3.A.1.12.-
   H2O [cytosol] + ATP [cytosol] + BET [extracellular space] => Phosphate [cytosol] + H+ [cytosol] + ADP [cytosol] + BET [cytosol]
   Genes: KN046818_1_3573 or KN046818_1_4032

55. Vitamin ABC transport (rxn05187_c0)
   H2O [cytosol] + ATP [cytosol] + Vitamin B12 [extracellular space] => Phosphate [cytosol] + H+ [cytosol] + ADP [cytosol] + Vitamin B12 [cytosol]
   Genes: KN046818_1_2550 or KN046818_1_2553 or KN046818_1_630

56. ferrichrome transport via ABC system (rxn05188_c0)
   H2O [cytosol] + ATP [cytosol] + Ferrichrome [extracellular space] => Phosphate [cytosol] + H+ [cytosol] + ADP [cytosol] + Ferrichrome [cytosol]
   Genes: KN046818_1_1093 or KN046818_1_623 or KN046818_1_624

57. ATP phosphohydrolase (ferric-ion-transporting) (rxn05195_c0), EC 3.6.3.30, 7.2.2.e
   H2O [cytosol] + ATP [cytosol] + fe3 [extracellular space] => Phosphate [cytosol] + H+ [cytosol] + fe3 [cytosol] + ADP [cytosol]
   Genes: KN046818_1_1093 or KN046818_1_1215 or KN046818_1_190 or KN046818_1_2390 or KN046818_1_2458 or KN046818_1_2483 or KN046818_1_283 or KN046818_1_318 or KN046818_1_3519 or KN046818_1_3527 or KN046818_1_3925 or KN046818_1_3926 or KN046818_1_3927 or KN046818_1_4329 or KN046818_1_623 or KN046818_1_940 or KN046818_1_944 or KN046818_1_945

58. Uracil permease (rxn05197_c0), EC 2.A.40.-.-
   H+ [extracellular space] + Uracil [extracellular space] <=> H+ [cytosol] + Uracil [cytosol]
   Genes: KN046818_1_1502 or KN046818_1_3787

59. transport of uracil [extraorganism-cytosol](secondary symport) (rxn12368_c0)
   H+ [extracellular space] + Uracil [periplasm] <=> H+ [cytosol] + Uracil [cytosol]
   Genes: KN046818_1_1502 or KN046818_1_3787

60. 5,6-Dihydrouracil:NADP+ oxidoreductase (rxn00720_c0), EC 1.3.1.2
   NADP + Hydrouracil <=> H+ + NADPH + Uracil  (cytosol)

61. Transport of cytidine, extracellular (rxn05198_c0)
   H+ [extracellular space] + Cytidine [extracellular space] <=> H+ [cytosol] + Cytidine [cytosol]
   Genes: KN046818_1_3150

62. cytidine transport in via sodium symport (rxn10857_c0)
   Cytidine [extracellular space] + Na+ [extracellular space] <=> Cytidine [cytosol] + Na+ [cytosol]
   Genes: KN046818_1_3150

63. Transport of thymidine, extracellular (rxn05200_c0)
   H+ [extracellular space] + Thymidine [extracellular space] <=> H+ [cytosol] + Thymidine [cytosol]
   Genes: KN046818_1_3150

64. thymidine transport in via sodium symport (rxn10892_c0)
   Thymidine [extracellular space] + Na+ [extracellular space] <=> Thymidine [cytosol] + Na+ [cytosol]
   Genes: KN046818_1_3150

65. transport of thymidine [extraorganism-cytosol](secondary symport) (rxn12457_c0)
   H+ [extracellular space] + Thymidine [periplasm] <=> H+ [cytosol] + Thymidine [cytosol]
   Genes: KN046818_1_3150

66. Xanthine ion-coupled transport (rxn05202_c0), EC 2.A.40.-.-
   H+ [extracellular space] + XAN [extracellular space] <=> H+ [cytosol] + XAN [cytosol]

67. transport of xanthine [extraorganism-cytosol](secondary symport) (rxn12440_c0)
   H+ [extracellular space] + XAN [periplasm] <=> H+ [cytosol] + XAN [cytosol]

68. Guanosine ion-coupled transport (rxn05204_c0)
   H+ [extracellular space] + Guanosine [extracellular space] <=> H+ [cytosol] + Guanosine [cytosol]
   Genes: KN046818_1_2424 or KN046818_1_274 or KN046818_1_3150 or KN046818_1_4619

69. transport of guanosine [extraorganism-cytosol](secondary symport) (rxn12427_c0)
   H+ [extracellular space] + Guanosine [periplasm] <=> H+ [cytosol] + Guanosine [cytosol]
   Genes: KN046818_1_2424 or KN046818_1_274 or KN046818_1_3150 or KN046818_1_4619

70. Na+/malate symporter (rxn05207_c0)
   L-Malate [extracellular space] + 2 Na+ [extracellular space] <=> L-Malate [cytosol] + 2 Na+ [cytosol]
   Genes: KN046818_1_2022 or KN046818_1_216 or KN046818_1_2175 or KN046818_1_261 or KN046818_1_3157 or KN046818_1_4073 or KN046818_1_417 or KN046818_1_418 or KN046818_1_4372 or KN046818_1_4849 or KN046818_1_512

71. Maltose permease MAL31 (rxn05605_c0), EC 2.A.56.-.-
   2 H+ [extracellular space] + L-Malate [extracellular space] <=> 2 H+ [cytosol] + L-Malate [cytosol]
   Genes: KN046818_1_2022 or KN046818_1_216 or KN046818_1_2175 or KN046818_1_261 or KN046818_1_3157 or KN046818_1_4073 or KN046818_1_417 or KN046818_1_418 or KN046818_1_4372 or KN046818_1_4849 or KN046818_1_512

72. transport of malate [extraorganism-cytosol](secondary symport) TDT family (rxn12446_c0)
   H+ [extracellular space] + L-Malate [periplasm] <=> H+ [cytosol] + L-Malate [cytosol]
   Genes: KN046818_1_2022 or KN046818_1_216 or KN046818_1_2175 or KN046818_1_261 or KN046818_1_3157 or KN046818_1_4073 or KN046818_1_417 or KN046818_1_418 or KN046818_1_4372 or KN046818_1_4849 or KN046818_1_512

73. phosphate Na+ symporter (rxn05210_c0)
   Phosphate [extracellular space] + 2 Na+ [extracellular space] <=> Phosphate [cytosol] + 2 Na+ [cytosol]
   Genes: KN046818_1_335 or KN046818_1_4352 or KN046818_1_4572

74. Transport of citrate, extracellular (rxn05211_c0), EC 2.A.1.6.-
   3 H+ [extracellular space] + Citrate [extracellular space] <=> 3 H+ [cytosol] + Citrate [cytosol]
   Genes: KN046818_1_2648 or KN046818_1_3647 or KN046818_1_490

75. transport of citrate [extraorganism-cytosol](secondary symport) (rxn12371_c0)
   H+ [extracellular space] + Citrate [periplasm] <=> H+ [cytosol] + Citrate [cytosol]
   Genes: KN046818_1_2648 or KN046818_1_3647 or KN046818_1_490

76. D-glucose transport via PEP:Pyr PTS (rxn05226_c0)
   Phosphoenolpyruvate [cytosol] + D-Glucose [extracellular space] => Pyruvate [cytosol] + D-glucose-6-phosphate [cytosol]
   Genes: KN046818_1_1182 or KN046818_1_1568 or KN046818_1_1752 or KN046818_1_1963 or KN046818_1_2144 or KN046818_1_2702 or KN046818_1_2703 or KN046818_1_2704 or KN046818_1_3843 or KN046818_1_4517 or KN046818_1_4590

77. PHEt6 (rxn05306_c0), EC 2.A.3.1.-
   H+ [extracellular space] + L-Phenylalanine [extracellular space] <=> H+ [cytosol] + L-Phenylalanine [cytosol]
   Genes: KN046818_1_1024 or KN046818_1_1271 or KN046818_1_152 or KN046818_1_1881 or KN046818_1_1948 or KN046818_1_2286 or KN046818_1_2327 or KN046818_1_4004 or KN046818_1_4781 or KN046818_1_573 or KN046818_1_704 or KN046818_1_783 or KN046818_1_817

78. SERt2 (rxn05307_c0), EC 2.A.42.-.-
   H+ [extracellular space] + L-Serine [extracellular space] <=> H+ [cytosol] + L-Serine [cytosol]
   Genes: KN046818_1_1024 or KN046818_1_1271 or KN046818_1_1439 or KN046818_1_152 or KN046818_1_1881 or KN046818_1_1948 or KN046818_1_2327 or KN046818_1_2660 or KN046818_1_3322 or KN046818_1_3439 or KN046818_1_4004 or KN046818_1_4280 or KN046818_1_4584 or KN046818_1_4781 or KN046818_1_573 or KN046818_1_783 or KN046818_1_817

79. L-serine via sodium symport (periplasm) (rxn09247_c0)
   Na+ [extracellular space] + L-Serine [extracellular space] <=> L-Serine [cytosol] + Na+ [cytosol]
   Genes: KN046818_1_1024 or KN046818_1_1271 or KN046818_1_1439 or KN046818_1_152 or KN046818_1_1881 or KN046818_1_1948 or KN046818_1_2327 or KN046818_1_2660 or KN046818_1_3322 or KN046818_1_3439 or KN046818_1_4004 or KN046818_1_4280 or KN046818_1_4584 or KN046818_1_4781 or KN046818_1_573 or KN046818_1_783 or KN046818_1_817

80. Pantothenate reversible transport via proton symport (rxn05308_c0)
   H+ [extracellular space] + PAN [extracellular space] <=> H+ [cytosol] + PAN [cytosol]
   Genes: KN046818_1_2900

81. Pantothenate sodium symporter (periplasm) (rxn09165_c0)
   Na+ [extracellular space] + PAN [extracellular space] <=> PAN [cytosol] + Na+ [cytosol]
   Genes: KN046818_1_2900

82. Inorganic phosphate transporter (rxn05312_c0), EC 2.A.20.-.-
   Phosphate [extracellular space] + 2 H+ [extracellular space] <=> Phosphate [cytosol] + 2 H+ [cytosol]
   Genes: KN046818_1_335 or KN046818_1_4352 or KN046818_1_4572

83. INSt2r (rxn05316_c0)
   H+ [extracellular space] + Inosine [extracellular space] <=> H+ [cytosol] + Inosine [cytosol]
   Genes: KN046818_1_2424 or KN046818_1_3150

84. transport of inosine [extraorganism-cytosol](secondary symport) (rxn12445_c0)
   H+ [extracellular space] + Inosine [periplasm] <=> H+ [cytosol] + Inosine [cytosol]
   Genes: KN046818_1_2424 or KN046818_1_3150

85. ADNt2r (rxn05318_c0)
   H+ [extracellular space] + Adenosine [extracellular space] <=> H+ [cytosol] + Adenosine [cytosol]
   Genes: KN046818_1_2424 or KN046818_1_3150

86. transport of adenosine [extraorganism-cytosol](secondary symport) (rxn12381_c0)
   H+ [extracellular space] + Adenosine [periplasm] <=> H+ [cytosol] + Adenosine [cytosol]
   Genes: KN046818_1_2424 or KN046818_1_3150

87. Ammonia transport via diffusion (rxn05466_c0)
   NH3 [extracellular space] <=> NH3 [cytosol]
   Genes: KN046818_1_3267 or KN046818_1_889

88. glycolate transport via proton symport, reversible (rxn05470_c0)
   H+ [extracellular space] + Glycolate [extracellular space] <=> H+ [cytosol] + Glycolate [cytosol]
   Genes: KN046818_1_4449

89. glycolate transport via sodium symport (periplasm) (rxn08652_c0)
   Na+ [extracellular space] + Glycolate [extracellular space] <=> Glycolate [cytosol] + Na+ [cytosol]
   Genes: KN046818_1_4449

90. transport of glycolate [extraorganism-cytosol](secondary symport) (rxn12367_c0)
   H+ [extracellular space] + Glycolate [periplasm] <=> H+ [cytosol] + Glycolate [cytosol]
   Genes: KN046818_1_4449

91. N-Acetyl-D-glucosamine transport via PEP:Pyr PTS (rxn05485_c0)
   Phosphoenolpyruvate [cytosol] + N-Acetyl-D-glucosamine [extracellular space] => Pyruvate [cytosol] + N-Acetyl-D-glucosamine 6-phosphate [cytosol]
   Genes: KN046818_1_1182 or KN046818_1_1568 or KN046818_1_1963 or KN046818_1_225 or KN046818_1_4590

92. acetate reversible transport via proton symport (rxn05488_c0), EC 2.A.1.13.-
   H+ [extracellular space] + Acetate [extracellular space] <=> H+ [cytosol] + Acetate [cytosol]
   Genes: KN046818_1_236 or KN046818_1_261 or KN046818_1_264 or KN046818_1_2875 or KN046818_1_2876 or KN046818_1_3613 or KN046818_1_3647 or KN046818_1_3804 or KN046818_1_4070 or KN046818_1_4071 or KN046818_1_4073 or KN046818_1_4139 or KN046818_1_4372 or KN046818_1_4541 or KN046818_1_4542 or KN046818_1_4543 or KN046818_1_468 or KN046818_1_4805 or KN046818_1_512 or KN046818_1_6 or KN046818_1_919 or KN046818_1_920 or KN046818_1_998

93. Na+/Acetate symport (periplasm) (rxn08062_c0)
   Na+ [extracellular space] + Acetate [extracellular space] <=> Acetate [cytosol] + Na+ [cytosol]
   Genes: KN046818_1_236 or KN046818_1_261 or KN046818_1_264 or KN046818_1_2875 or KN046818_1_2876 or KN046818_1_3613 or KN046818_1_3647 or KN046818_1_3804 or KN046818_1_4070 or KN046818_1_4071 or KN046818_1_4073 or KN046818_1_4139 or KN046818_1_4372 or KN046818_1_4541 or KN046818_1_4542 or KN046818_1_4543 or KN046818_1_468 or KN046818_1_4805 or KN046818_1_512 or KN046818_1_6 or KN046818_1_919 or KN046818_1_920 or KN046818_1_998

94. D-alanine transport via proton symport (rxn05494_c0), EC 2.A.3.1.-
   H+ [extracellular space] + D-Alanine [extracellular space] <=> H+ [cytosol] + D-Alanine [cytosol]
   Genes: KN046818_1_1024 or KN046818_1_1271 or KN046818_1_152 or KN046818_1_1881 or KN046818_1_1948 or KN046818_1_2327 or KN046818_1_4781 or KN046818_1_573 or KN046818_1_783 or KN046818_1_817

95. D-Alanine-Sodium symporter (rxn13660_c0)
   Na+ [extracellular space] + D-Alanine [extracellular space] <=> D-Alanine [cytosol] + Na+ [cytosol]
   Genes: KN046818_1_1024 or KN046818_1_1271 or KN046818_1_152 or KN046818_1_1881 or KN046818_1_1948 or KN046818_1_2327 or KN046818_1_4781 or KN046818_1_573 or KN046818_1_783 or KN046818_1_817

96. cellobiose transport via PEP:Pyr PTS (rxn05518_c0)
   Phosphoenolpyruvate [cytosol] + CELB [extracellular space] => Pyruvate [cytosol] + cellobiose 6-phoshate [cytosol]
   Genes: KN046818_1_1752 or KN046818_1_3534 or KN046818_1_4020

97. cytosine transport in via proton symport (rxn05527_c0)
   H+ [extracellular space] + Cytosine [extracellular space] <=> H+ [cytosol] + Cytosine [cytosol]
   Genes: KN046818_1_1121 or KN046818_1_2211

98. transport of cytosine [extraorganism-cytosol](secondary symport) (rxn12428_c0)
   H+ [extracellular space] + Cytosine [periplasm] <=> H+ [cytosol] + Cytosine [cytosol]
   Genes: KN046818_1_1121 or KN046818_1_2211

99. D-fructose transport via PEP:Pyr PTS (rxn05560_c0)
   Phosphoenolpyruvate [cytosol] + D-Fructose [extracellular space] => Pyruvate [cytosol] + D-fructose-1-phosphate [cytosol]
   Genes: KN046818_1_2702 or KN046818_1_2703 or KN046818_1_2704 or KN046818_1_3355 or KN046818_1_3844 or KN046818_1_3998 or KN046818_1_4000 or KN046818_1_4020

100. Proline-specific permease (rxn05564_c0)
   H+ [extracellular space] + GABA [extracellular space] <=> H+ [cytosol] + GABA [cytosol]
   Genes: KN046818_1_1024 or KN046818_1_1271 or KN046818_1_152 or KN046818_1_1881 or KN046818_1_2327 or KN046818_1_4004 or KN046818_1_4318 or KN046818_1_4781 or KN046818_1_573 or KN046818_1_704 or KN046818_1_783 or KN046818_1_817

101. transport of 4-aminobutyrate [extraorganism-cytosol](secondary symport) (rxn12377_c0)
   H+ [extracellular space] + GABA [periplasm] <=> H+ [cytosol] + GABA [cytosol]
   Genes: KN046818_1_1024 or KN046818_1_1271 or KN046818_1_152 or KN046818_1_1881 or KN046818_1_2327 or KN046818_1_4004 or KN046818_1_4318 or KN046818_1_4781 or KN046818_1_573 or KN046818_1_704 or KN046818_1_783 or KN046818_1_817

102. D-glucosamine transport via PEP:Pyr PTS (rxn05569_c0)
   Phosphoenolpyruvate [cytosol] + GLUM [extracellular space] => Pyruvate [cytosol] + D-Glucosamine phosphate [cytosol]
   Genes: KN046818_1_1011 or KN046818_1_1182 or KN046818_1_1568 or KN046818_1_1963 or KN046818_1_225 or KN046818_1_2702 or KN046818_1_2703 or KN046818_1_2704 or KN046818_1_4020 or KN046818_1_4590

103. gamma-butyrobetaine transport in via ABC system (rxn05570_c0)
   H2O [cytosol] + ATP [cytosol] + gamma-butyrobetaine [extracellular space] => Phosphate [cytosol] + H+ [cytosol] + ADP [cytosol] + gamma-butyrobetaine [cytosol]
   Genes: KN046818_1_1493

104. D-gluconate transport via proton symport, reversible (rxn05571_c0)
   H+ [extracellular space] + GLCN [extracellular space] <=> H+ [cytosol] + GLCN [cytosol]
   Genes: KN046818_1_2054 or KN046818_1_4280 or KN046818_1_4295 or KN046818_1_4584

105. D-Gluconate:NAD+ 5-oxidoreductase (rxn01276_c0), EC 1.1.1.69
   NAD + GLCN <=> H+ + NADH + 5-Dehydrogluconate  (cytosol)

106. L-Idonate:NAD oxidoreductase (rxn03953_c0), EC 1.1.1.264
   NAD + L-Idonate <=> H+ + NADH + 5-Dehydrogluconate  (cytosol)

107. D-gluconate hydro-lyase (2-dehydro-3-deoxy-D-gluconate-forming) (rxn01121_c0), EC 4.2.1.140, 4.2.1.39
   GLCN => H2O + 2-keto-3-deoxygluconate  (cytosol)

108. 2-dehydro-3-deoxy-D-gluconate transport via proton symport, reversible (rxn05681_c0)
   H+ [extracellular space] + 2-keto-3-deoxygluconate [extracellular space] <=> H+ [cytosol] + 2-keto-3-deoxygluconate [cytosol]

109. D-glucarate transport via proton symport, reversible (rxn05572_c0), EC 2.A.3.1.-
   H+ [extracellular space] + D-Glucarate [extracellular space] <=> H+ [cytosol] + D-Glucarate [cytosol]
   Genes: KN046818_1_2509 or KN046818_1_2936 or KN046818_1_3018 or KN046818_1_3446 or KN046818_1_4598 or KN046818_1_528

110. Myo-inositol transporter 1 (rxn05593_c0)
   H+ [extracellular space] + L-Inositol [extracellular space] <=> H+ [cytosol] + L-Inositol [cytosol]
   Genes: KN046818_1_3686

111. Na+/myo-inositol symporter (periplasm) (rxn08752_c0)
   Na+ [extracellular space] + L-Inositol [extracellular space] <=> L-Inositol [cytosol] + Na+ [cytosol]
   Genes: KN046818_1_3686

112. potassium irreversible transport via proton symporter (rxn05595_c0), EC 2.A.37.-.-
   H+ [cytosol] + K+ [extracellular space] <=> H+ [extracellular space] + K+ [cytosol]
   Genes: KN046818_1_1073 or KN046818_1_1234 or KN046818_1_2610 or KN046818_1_2676 or KN046818_1_2681 or KN046818_1_4139 or KN046818_1_4185 or KN046818_1_4231 or KN046818_1_4647 or KN046818_1_473 or KN046818_1_4825 or KN046818_1_500 or KN046818_1_501 or KN046819_1_93

113. maltose transport via PEP:Pyr PTS (rxn05607_c0)
   Phosphoenolpyruvate [cytosol] + Maltose [extracellular space] => Pyruvate [cytosol] + maltose-6-phosphate [cytosol]
   Genes: KN046818_1_1182 or KN046818_1_1568 or KN046818_1_1963 or KN046818_1_4517